Fatty acid biosynthesis in Pseudomonas aeruginosa PAO1
Subsystem of pair10_40-400REF (csiro/PLUM), a genome-scale metabolic model of Pseudomonas aeruginosa PAO1. It holds 19 reactions.
The model file names no subsystems; reactions are grouped by the subsystem or pathway that their identifiers have in BiGG, VMH, KEGG or MetaCyc, so a group may be only a fragment of its pathway.

reaction | equation | compartment | EC | gene rule | PMID
Phospholipase A2 (16:0/22:6(4Z,7Z,10Z,13Z,16Z,19Z)) (phosphatidylcholine) | Phosphatidylcholine(16:0/22:6(4Z,7Z,10Z,13Z,16Z,19Z)) + H2O → 1-16:0-2-lysophosphatidylcholine + Cervonic acid, C22:6 n-3 + H+ | cytosol | - | - | -
Phospholipase D (22:6(4Z,7Z,10Z,13Z,16Z,19Z)/22:6(4Z,7Z,10Z,13Z,16Z,19Z)) (phosphatidylethanolamine) | Phosphatidylethanolamine(22:6(4Z,7Z,10Z,13Z,16Z,19Z)/22:6(4Z,7Z,10Z,13Z,16Z,19Z)) + H2O → 1-4,7,10,13,16,19-docosahexaenoyl-2-4,7,10,13,16,19-docosahexaenoyl-sn-glycerol-3-phosphate + Ethanolamine + H+ | cytosol | - | - | -
Phospholipase A2 (20:5(5Z,8Z,11Z,14Z,17Z)/20:5(5Z,8Z,11Z,14Z,17Z)) (phosphatidylethanolamine) | Phosphatidylethanolamine(20:5(5Z,8Z,11Z,14Z,17Z)/20:5(5Z,8Z,11Z,14Z,17Z)) + H2O → 1-20:5(5Z,8Z,11Z,14Z,17Z)-2-lysophosphatidylethanolamine + H+ + Timnodonic acid C20:5, n-3 | cytosol | - | - | -
Phospholipase A2 (18:0/14:0) (phosphatidylcholine) | Phosphatidylcholine(18:0/14:0) + H2O → Tetradecanoate (n-C14:0) + 1-18:0-2-lysophosphatidylcholine + H+ | cytosol | - | - | -
Phospholipase D (20:5(5Z,8Z,11Z,14Z,17Z)/20:4(5Z,8Z,11Z,14Z)) (phosphatidylethanolamine) | Phosphatidylethanolamine(20:5(5Z,8Z,11Z,14Z,17Z)/20:4(5Z,8Z,11Z,14Z)) + H2O → 1-5,8,11,14,17-eicosapentaenoyl-2-5,8,11,14-eicosatetraenoyl-sn-glycerol-3-phosphate + Ethanolamine + H+ | cytosol | - | - | -
Phospholipase A2 (20:5(5Z,8Z,11Z,14Z,17Z)/20:4(5Z,8Z,11Z,14Z)) (phosphatidylcholine) | Phosphatidylcholine(20:5(5Z,8Z,11Z,14Z,17Z)/20:4(5Z,8Z,11Z,14Z)) + H2O → 1-20:5(5Z,8Z,11Z,14Z,17Z)-2-lysophosphatidylcholine + Arachidonic acid + H+ | cytosol | - | - | -
Phospholipase D (16:0/20:5(5Z,8Z,11Z,14Z,17Z)) (phosphatidylethanolamine) | Phosphatidylethanolamine(16:0/20:5(5Z,8Z,11Z,14Z,17Z)) + H2O → 1-hexadecanoyl-2-5,8,11,14,17-eicosapentaenoyl-sn-glycerol-3-phosphate + Ethanolamine + H+ | cytosol | - | - | -
Phospholipase D (18:2(9Z,12Z)/18:3(6Z,9Z,12Z)) (phosphatidylethanolamine) | Phosphatidylethanolamine(18:2(9Z,12Z)/18:3(6Z,9Z,12Z)) + H2O → 1-9,12-octadecadienoyl-2-6,9,12-octadecatrienoyl-sn-glycerol-3-phosphate + Ethanolamine + H+ | cytosol | - | - | -
Phospholipase D (18:1(9Z)/18:1(9Z)) (phosphatidylcholine) | Phosphatidylcholine(18:1(9Z)/18:1(9Z)) + H2O → Choline C5H14NO + 1,2-dioctadec-9-enoyl-sn-glycerol 3-phosphate + H+ | cytosol | - | - | -
Phospholipase D (14:0/18:0) (phosphatidylcholine) | Phosphatidylcholine(14:0/18:0) + H2O → 1-tetradecanoyl-2-octadecanoyl-sn-glycerol-3-phosphate + Choline C5H14NO + H+ | cytosol | - | - | -
Phospholipase D (16:1(9Z)/20:5(5Z,8Z,11Z,14Z,17Z)) (phosphatidylcholine) | Phosphatidylcholine(16:1(9Z)/20:5(5Z,8Z,11Z,14Z,17Z)) + H2O → 1-9-hexadecenoyl-2-5,8,11,14,17-eicosapentaenoyl-sn-glycerol-3-phosphate + Choline C5H14NO + H+ | cytosol | - | - | -
Phospholipase A2 (14:0/18:3(6Z,9Z,12Z)) (phosphatidylethanolamine) | Phosphatidylethanolamine(14:0/18:3(6Z,9Z,12Z)) + H2O → 1-Acyl-sn-glycero-3-phosphoethanolamine (n-C14:0) + Gamma-linolenic acid + H+ | cytosol | - | - | -
Phospholipase A2 (20:5(5Z,8Z,11Z,14Z,17Z)/14:0) (PA) | 1-5,8,11,14,17-eicosapentaenoyl-2-tetradecanoyl-sn-glycerol-3-phosphate + H2O → 1-(5Z,8Z,11Z,14Z,17Z)-Eicosapentaenoyl-sn-glycerol-3-phosphate + H+ + Tetradecanoate (n-C14:0) | cytosol | - | - | -
Phospholipase D (18:2(9Z,12Z)/18:2(9Z,12Z)) (phosphatidylethanolamine) | Phosphatidylethanolamine(18:2(9Z,12Z)/18:2(9Z,12Z)) + H2O → 1,2-dioctadec-9-12-dienoyl-sn-glycerol 3-phosphate + Ethanolamine + H+ | cytosol | - | - | -
MMHO | Malonyl acyl carrier protein + Myristoyl-[acp] + H+ → Holo[acp] + 3-oxo-palmitoyl-[acp] + CO2 | cytosol | - | - | -
Phospholipase A2 (22:6(4Z,7Z,10Z,13Z,16Z,19Z)/18:3(9Z,12Z,15Z)) (phosphatidylethanolamine) | Phosphatidylethanolamine(22:6(4Z,7Z,10Z,13Z,16Z,19Z)/18:3(9Z,12Z,15Z)) + H2O → 1-22:6(4Z,7Z,10Z,13Z,16Z,19Z)-2-lysophosphatidylethanolamine + H+ + Alpha-Linolenic acid, C18:3, n-3 | cytosol | - | - | -
Phospholipase D (18:1(9Z)/20:5(5Z,8Z,11Z,14Z,17Z)) (phosphatidylethanolamine) | H2O + Phosphatidylethanolamine(18:1(9Z)/20:5(5Z,8Z,11Z,14Z,17Z)) → Ethanolamine + H+ + 1-9-octadecenoyl-2-5,8,11,14,17-eicosapentaenoyl-sn-glycerol-3-phosphate | cytosol | - | - | -
Aldehyde decarbonylase- C17 forming | Octadecanal C18H36O + H+ + 2 Nicotinamide adenine dinucleotide phosphate - reduced + O2 → Heptadecane + Formate + H2O + 2 Nicotinamide adenine dinucleotide phosphate | cytosol | - | - | -
Phospholipase A2 (16:0/18:0) (phosphatidylethanolamine) | Phosphatidylethanolamine(16:0/18:0) + H2O → 1-Acyl-sn-glycero-3-phosphoethanolamine (n-C16:0) + H+ + Octadecanoate (n-C18:0) | cytosol | - | - | -